Mannan Metabolism in an organism or community that the file does not name
Subsystem of SRR9205559.asm1 (Gibbons-Lab/2021_microbiome_course_data), a genome-scale metabolic model of an organism or community that the file does not name. It holds 3 reactions and 1 gene.
The model file names no subsystems; reactions are grouped by the subsystem or pathway that their identifiers have in BiGG, VMH, KEGG or MetaCyc, so a group may be only a fragment of its pathway.

1. Mannase
   H2O + Mannotetraose => D-Mannose + Mannotriose (beta-1,4)  (cytosol)
   Genes: k141_49_126

2. Mannase
   H2O + Mannotriose (beta-1,4) => D-Mannose + Mannobiose (beta-1,4)  (cytosol)
   Genes: k141_49_126

3. Mannase
   H2O + Mannobiose (beta-1,4) => 2 D-Mannose  (cytosol)
   Genes: k141_49_126